A KEGG organism pathway
Organism: Candidatus Schneideria nysicola (Prokaryotes > Bacteria > Enterobacteria > Schneideria)
Projected from a reference pathway through KEGG orthologs, so not all of it need apply to this organism.

## Reaction sequence 1
1) Phosphoenolpyruvate + D-Erythrose 4-phosphate => 2-Dehydro-3-deoxy-D-arabino-heptonate 7-phosphate. Phosphoenolpyruvate + D-Erythrose 4-phosphate + H2O <=> 2-Dehydro-3-deoxy-D-arabino-heptonate 7-phosphate + Orthophosphate (R01826, EC 2.5.1.54). Catalysed by 3-deoxy-7-phosphoheptulonate synthase: KEC38_00050.
2) 2-Dehydro-3-deoxy-D-arabino-heptonate 7-phosphate => 3-Dehydroquinate. 2-Dehydro-3-deoxy-D-arabino-heptonate 7-phosphate <=> 3-Dehydroquinate + Orthophosphate (R03083, EC 4.2.3.4). Catalysed by 3-dehydroquinate synthase: aroB (KEC38_00525).
3) 3-Dehydroquinate => 3-Dehydroshikimate. 3-Dehydroquinate <=> 3-Dehydroshikimate + H2O (R03084, EC 4.2.1.10). Catalysed by 3-dehydroquinate dehydratase II: aroQ (KEC38_00790).
4) 3-Dehydroshikimate => Shikimate. Shikimate + NADP+ <=> 3-Dehydroshikimate + NADPH + H+ (R02413, EC 1.1.1.25). Catalysed by shikimate dehydrogenase: aroE (KEC38_01340).
5) Shikimate => Shikimate 3-phosphate. ATP + Shikimate <=> ADP + Shikimate 3-phosphate (R02412, EC 2.7.1.71). Catalysed by shikimate kinase: aroK (KEC38_00530).
6) Shikimate 3-phosphate => 5-O-(1-Carboxyvinyl)-3-phosphoshikimate. Phosphoenolpyruvate + Shikimate 3-phosphate <=> Orthophosphate + 5-O-(1-Carboxyvinyl)-3-phosphoshikimate (R03460, EC 2.5.1.19). Catalysed by 3-phosphoshikimate 1-carboxyvinyltransferase: aroA (KEC38_02125).
7) 5-O-(1-Carboxyvinyl)-3-phosphoshikimate => Chorismate. 5-O-(1-Carboxyvinyl)-3-phosphoshikimate <=> Chorismate + Orthophosphate (R01714, EC 4.2.3.5). Catalysed by chorismate synthase: aroC (KEC38_02770).

## Reaction sequence 2
1) Glycerone phosphate <=> D-Glyceraldehyde 3-phosphate. D-Glyceraldehyde 3-phosphate <=> Glycerone phosphate (R01015, EC 5.3.1.1). Catalysed by triosephosphate isomerase (TIM): tpiA (KEC38_01920).
2) D-Glyceraldehyde 3-phosphate <=> 3-Phospho-D-glyceroyl phosphate. D-Glyceraldehyde 3-phosphate + Orthophosphate + NAD+ <=> 3-Phospho-D-glyceroyl phosphate + NADH + H+ (R01061, EC 1.2.1.12). Catalysed by glyceraldehyde 3-phosphate dehydrogenase (phosphorylating): gap (KEC38_00275).
3) 3-Phospho-D-glyceroyl phosphate <=> 3-Phospho-D-glycerate. ATP + 3-Phospho-D-glycerate <=> ADP + 3-Phospho-D-glyceroyl phosphate (R01512, EC 2.7.2.3). Catalysed by phosphoglycerate kinase: KEC38_00070.
4) 3-Phospho-D-glycerate <=> 2-Phospho-D-glycerate. 2-Phospho-D-glycerate <=> 3-Phospho-D-glycerate (R01518, EC 5.4.2.11). Catalysed by 2,3-bisphosphoglycerate-dependent phosphoglycerate mutase: gpmA (KEC38_02865).
5) 2-Phospho-D-glycerate <=> Phosphoenolpyruvate. 2-Phospho-D-glycerate <=> Phosphoenolpyruvate + H2O (R00658, EC 4.2.1.11). Catalysed by enolase 1/2/3: eno (KEC38_01565).
6) Phosphoenolpyruvate => Pyruvate. ATP + Pyruvate <=> ADP + Phosphoenolpyruvate (R00200, EC 2.7.1.40). Catalysed by pyruvate kinase: pyk (KEC38_01515).

## Reaction sequence 3
1) L-Aspartate => 4-Phospho-L-aspartate. ATP + L-Aspartate <=> ADP + 4-Phospho-L-aspartate (R00480, EC 2.7.2.4). Catalysed by bifunctional aspartokinase / homoserine dehydrogenase 1: thrA (KEC38_00945).
2) 4-Phospho-L-aspartate => L-Aspartate 4-semialdehyde. L-Aspartate 4-semialdehyde + Orthophosphate + NADP+ <=> 4-Phospho-L-aspartate + NADPH + H+ (R02291, EC 1.2.1.11). Catalysed by aspartate-semialdehyde dehydrogenase: asd (KEC38_01085).
3) L-Aspartate 4-semialdehyde => L-Homoserine. L-Homoserine + NAD+ <=> L-Aspartate 4-semialdehyde + NADH + H+ (R01773, EC 1.1.1.3). Catalysed by bifunctional aspartokinase / homoserine dehydrogenase 1: thrA. Alternatively: L-Homoserine + NADP+ <=> L-Aspartate 4-semialdehyde + NADPH + H+ (R01775, EC 1.1.1.3). Catalysed by bifunctional aspartokinase / homoserine dehydrogenase 1: thrA.
4) L-Homoserine => O-Phospho-L-homoserine. ATP + L-Homoserine <=> ADP + O-Phospho-L-homoserine (R01771, EC 2.7.1.39). Catalysed by homoserine kinase: thrB (KEC38_00950).
5) O-Phospho-L-homoserine => L-Threonine. O-Phospho-L-homoserine + H2O <=> L-Threonine + Orthophosphate (R01466, EC 4.2.3.1). Catalysed by threonine synthase: thrC (KEC38_00955).

## Reaction sequence 4
1) D-Fructose 6-phosphate + D-Glyceraldehyde 3-phosphate <=> D-Erythrose 4-phosphate + D-Xylulose 5-phosphate (R01067, EC 2.2.1.1). Catalysed by transketolase: tkt (KEC38_01100).
2) D-Erythrose 4-phosphate + D-Fructose 6-phosphate <=> Sedoheptulose 7-phosphate + D-Glyceraldehyde 3-phosphate. Sedoheptulose 7-phosphate + D-Glyceraldehyde 3-phosphate <=> D-Erythrose 4-phosphate + D-Fructose 6-phosphate (R08575, EC 2.2.1.2). Catalysed by transaldolase: tal (KEC38_01095).
3) Sedoheptulose 7-phosphate + D-Glyceraldehyde 3-phosphate <=> D-Ribose 5-phosphate + D-Xylulose 5-phosphate (R01641, EC 2.2.1.1). Catalysed by transketolase: tkt.
4) D-Xylulose 5-phosphate <=> D-Ribulose 5-phosphate. D-Ribulose 5-phosphate <=> D-Xylulose 5-phosphate (R01529, EC 5.1.3.1). Catalysed by ribulose-phosphate 3-epimerase: rpe (KEC38_00520).
5) D-Ribulose 5-phosphate <=> D-Ribose 5-phosphate. D-Ribose 5-phosphate <=> D-Ribulose 5-phosphate (R01056, EC 5.3.1.6). Catalysed by ribose 5-phosphate isomerase A: rpiA (KEC38_01925).

## Reaction sequence 5 (genes listed for only part of it)
1) L-Aspartate => 4-Phospho-L-aspartate. Reaction R00480 (thrA), as in step 1 of reaction sequence 3.
2) 4-Phospho-L-aspartate => L-Aspartate 4-semialdehyde. Reaction R02291 (asd), as in step 2 of reaction sequence 3.
3) L-Aspartate 4-semialdehyde => (2S,4S)-4-Hydroxy-2,3,4,5-tetrahydrodipicolinate. L-Aspartate 4-semialdehyde + Pyruvate <=> (2S,4S)-4-Hydroxy-2,3,4,5-tetrahydrodipicolinate + H2O (R10147, EC 4.3.3.7). Catalysed by 4-hydroxy-tetrahydrodipicolinate synthase: dapA (KEC38_02900).
4) (2S,4S)-4-Hydroxy-2,3,4,5-tetrahydrodipicolinate => 2,3,4,5-Tetrahydrodipicolinate. 2,3,4,5-Tetrahydrodipicolinate + NAD+ + H2O <=> (2S,4S)-4-Hydroxy-2,3,4,5-tetrahydrodipicolinate + NADH + H+ (R04198, EC 1.17.1.8). Catalysed by 4-hydroxy-tetrahydrodipicolinate reductase: dapB (KEC38_00805). Alternatively: 2,3,4,5-Tetrahydrodipicolinate + NADP+ + H2O <=> (2S,4S)-4-Hydroxy-2,3,4,5-tetrahydrodipicolinate + NADPH + H+ (R04199, EC 1.17.1.8). Catalysed by 4-hydroxy-tetrahydrodipicolinate reductase: dapB.
5) 2,3,4,5-Tetrahydrodipicolinate => N-Succinyl-2-L-amino-6-oxoheptanedioate. Succinyl-CoA + 2,3,4,5-Tetrahydrodipicolinate + H2O <=> CoA + N-Succinyl-2-L-amino-6-oxoheptanedioate (R04365, EC 2.3.1.117). Catalysed by 2,3,4,5-tetrahydropyridine-2,6-dicarboxylate N-succinyltransferase: dapD (KEC38_01715).
6) N-Succinyl-2-L-amino-6-oxoheptanedioate => N-Succinyl-LL-2,6-diaminoheptanedioate. Reaction R04475. No gene is listed for this step.
7) N-Succinyl-LL-2,6-diaminoheptanedioate => LL-2,6-Diaminoheptanedioate. N-Succinyl-LL-2,6-diaminoheptanedioate + H2O <=> Succinate + LL-2,6-Diaminoheptanedioate (R02734, EC 3.5.1.18). Catalysed by succinyl-diaminopimelate desuccinylase: dapE (KEC38_01310).
8) LL-2,6-Diaminoheptanedioate <=> meso-2,6-Diaminoheptanedioate (R02735, EC 5.1.1.7). Catalysed by diaminopimelate epimerase: dapF (KEC38_02285).
9) meso-2,6-Diaminoheptanedioate => L-Lysine. meso-2,6-Diaminoheptanedioate <=> L-Lysine + CO2 (R00451, EC 4.1.1.20). Catalysed by diaminopimelate decarboxylase: lysA (KEC38_01300).

## Reaction sequence 6 (genes listed for only part of it)
1) Pyruvate => (S)-2-Acetolactate. (S)-2-Acetolactate + CO2 <=> 2 Pyruvate (R00226, EC 2.2.1.6). Catalysed by acetolactate synthase I/II/III large subunit: KEC38_01165; acetolactate synthase II small subunit: ilvM (KEC38_01160).
2) (S)-2-Acetolactate <=> 3-Hydroxy-3-methyl-2-oxobutanoic acid (R05071, EC 1.1.1.86). Catalysed by ketol-acid reductoisomerase: ilvC (KEC38_01150).
3) 3-Hydroxy-3-methyl-2-oxobutanoic acid => (R)-2,3-Dihydroxy-3-methylbutanoate. (R)-2,3-Dihydroxy-3-methylbutanoate + NADP+ <=> 3-Hydroxy-3-methyl-2-oxobutanoic acid + NADPH + H+ (R04440, EC 1.1.1.86). Catalysed by ketol-acid reductoisomerase: ilvC.
* Alternative to steps 2-3: (S)-2-Acetolactate => (R)-2,3-Dihydroxy-3-methylbutanoate. (R)-2,3-Dihydroxy-3-methylbutanoate + NADP+ <=> (S)-2-Acetolactate + NADPH + H+ (R04439, EC 1.1.1.86). Catalysed by ketol-acid reductoisomerase: ilvC.
4) (R)-2,3-Dihydroxy-3-methylbutanoate => 3-Methyl-2-oxobutanoic acid. (R)-2,3-Dihydroxy-3-methylbutanoate <=> 3-Methyl-2-oxobutanoic acid + H2O (R04441, EC 4.2.1.9). Catalysed by dihydroxy-acid dehydratase: ilvD (KEC38_01155).
5) 3-Methyl-2-oxobutanoic acid <=> L-Valine. Reaction R01214. No gene is listed for this step.
6) New starting compound: 2-Oxobutanoate => (S)-2-Aceto-2-hydroxybutanoate. Pyruvate + 2-Oxobutanoate <=> (S)-2-Aceto-2-hydroxybutanoate + CO2 (R08648, EC 2.2.1.6). Catalysed by acetolactate synthase I/II/III large subunit: KEC38_01165; acetolactate synthase II small subunit: ilvM.
7) (S)-2-Aceto-2-hydroxybutanoate <=> (R)-3-Hydroxy-3-methyl-2-oxopentanoate (R05069, EC 1.1.1.86). Catalysed by ketol-acid reductoisomerase: ilvC.
8) (R)-3-Hydroxy-3-methyl-2-oxopentanoate => (R)-2,3-Dihydroxy-3-methylpentanoate. (R)-2,3-Dihydroxy-3-methylpentanoate + NADP+ <=> (R)-3-Hydroxy-3-methyl-2-oxopentanoate + NADPH + H+ (R05068, EC 1.1.1.86). Catalysed by ketol-acid reductoisomerase: ilvC.
9) (R)-2,3-Dihydroxy-3-methylpentanoate => (S)-3-Methyl-2-oxopentanoic acid. (R)-2,3-Dihydroxy-3-methylpentanoate <=> (S)-3-Methyl-2-oxopentanoic acid + H2O (R05070, EC 4.2.1.9). Catalysed by dihydroxy-acid dehydratase: ilvD.
10) (S)-3-Methyl-2-oxopentanoic acid <=> L-Isoleucine. Reaction R02199. No gene is listed for this step.

## Reaction sequence 7 (genes listed for only part of it)
1) D-Ribulose 5-phosphate + Formaldehyde <=> D-arabino-Hex-3-ulose 6-phosphate. Reaction R05338. No gene is listed for this step.
2) D-arabino-Hex-3-ulose 6-phosphate <=> D-Fructose 6-phosphate. Reaction R05339. No gene is listed for this step.
3) D-Fructose 6-phosphate <=> D-Fructose 1,6-bisphosphate. ATP + D-Fructose 6-phosphate <=> ADP + D-Fructose 1,6-bisphosphate (R00756, EC 2.7.1.11). Catalysed by 6-phosphofructokinase 1: pfkA (KEC38_00140).
4) D-Fructose 1,6-bisphosphate <=> D-Glyceraldehyde 3-phosphate. D-Fructose 1,6-bisphosphate <=> Glycerone phosphate + D-Glyceraldehyde 3-phosphate (R01068, EC 4.1.2.13). Catalysed by fructose-bisphosphate aldolase, class II: fbaA (KEC38_00065).

## Further reactions
* L-Cystathionine => L-Homocysteine. L-Cystathionine + H2O <=> L-Homocysteine + Ammonia + Pyruvate (R01286, EC 4.4.1.13). Catalysed by cysteine-S-conjugate beta-lyase: metC (KEC38_00625).
* L-Methionine => S-Adenosyl-L-methionine. Orthophosphate + Diphosphate + S-Adenosyl-L-methionine <=> ATP + L-Methionine + H2O (R00177, EC 2.5.1.6). Catalysed by S-adenosylmethionine synthetase: metK (KEC38_00380).
* 3-Phosphonooxypyruvate <=> O-Phospho-L-serine. O-Phospho-L-serine + 2-Oxoglutarate <=> 3-Phosphonooxypyruvate + L-Glutamate (R04173, EC 2.6.1.52). Catalysed by phosphoserine aminotransferase: serC (KEC38_02120).
* Chorismate <=> Prephenate (R01715, EC 5.4.99.5). Catalysed by chorismate mutase / prephenate dehydratase: KEC38_01790.
* Prephenate => Phenylpyruvate. Prephenate <=> Phenylpyruvate + H2O + CO2 (R01373, EC 4.2.1.51). Catalysed by chorismate mutase / prephenate dehydratase: KEC38_01790.
* L-Arogenate => L-Phenylalanine. L-Arogenate <=> L-Phenylalanine + H2O + CO2 (R00691, EC 4.2.1.51). Catalysed by chorismate mutase / prephenate dehydratase: KEC38_01790.
* D-Ribose 5-phosphate => 5-Phospho-alpha-D-ribose 1-diphosphate. ATP + D-Ribose 5-phosphate <=> AMP + 5-Phospho-alpha-D-ribose 1-diphosphate (R01049, EC 2.7.6.1). Catalysed by ribose-phosphate pyrophosphokinase: KEC38_00555.
* Glycine <=> L-Serine. 5,10-Methylenetetrahydrofolate + Glycine + H2O <=> Tetrahydrofolate + L-Serine (R00945, EC 2.1.2.1). Catalysed by glycine hydroxymethyltransferase: KEC38_01240.

The pathway described above: Biosynthesis of amino acids - Candidatus Schneideria nysicola
KEGG pathway sny01230
Class: Pathway map

## Modules complete in this genome
* Shikimate pathway, phosphoenolpyruvate + erythrose-4P => chorismate (M00022)
* Glycolysis, core module involving three-carbon compounds (M00002)
* PRPP biosynthesis, ribose-5P => PRPP (M00005)
* Pentose phosphate pathway, non-oxidative phase, fructose-6P => ribose-5P (M00007)
* Threonine biosynthesis, aspartate => homoserine => threonine (M00018)
